CoA synthesis in Homo sapiens
Subsystem of blankName (saracardoso/Metabolic_Models), a genome-scale metabolic model of Homo sapiens. It holds 3 reactions and 1 gene.

1. Pyrophasphatase (Dephospho Coenzyme A, Extracellular) (MAR08204)
   H2O + dephospho-CoA -> AMP + 2 H+ + phosphopantetheine  (extracellular)
   MetaNetX MNXR97763 Closed in the default model.

2. Phosphatase, Extracellular (MAR08984)
   H2O + phosphopantetheine -> Pi + pantetheine  (extracellular)
   MetaNetX MNXR102343 Closed in the default model.

3. Phosphopantothenate-Cysteine Ligase (MAR11416), EC 3.1.3.4
   ATP + cysteine + D-4-phosphopantothenate -> (R)-4-phosphopantothenoyl-cysteine + AMP + H+ + PPi  (cytosol)
   Genes: PPCS
   MetaNetX MNXR103120